One subsystem of Path2Models BMID000000141521, a genome-scale metabolic model of Bacillus subtilis subsp. spizizenii (strain TU-B-10): 1 reaction and 1 gene.
The model assigns no subsystems; reactions are grouped by the KEGG pathway of their KEGG reaction, so a group may be only a fragment of its pathway. Arrows are two-way because the pipeline did not curate directions.

1. 3-hydroxy-3-(4-methylpent-3-en-1-yl)glutaryl-CoA acetate-lyase (7-methyl-3-oxooct-6-enoyl-CoA-forming), EC 4.1.3.26, 4.1.3.4
   4 H(+) + acetate + 7-methyl-3-oxooct-6-enoyl-CoA OK ⇌ 4 H(+) + 3-hydroxy-3-(4-methylpent-3-en-1-yl)glutaryl-CoA(5-)  (intracellular)
   Genes: ldeG

Subsystem: Geraniol degradation